Terpenoid backbone biosynthesis - Klebsiella variicola KP5-1
KEGG pathway kpk00900
Organism: Klebsiella variicola KP5-1 (Prokaryotes > Bacteria > Enterobacteria > Klebsiella)
Derived from the reference map by orthology, which does not show that the pathway is active here.
Class: Metabolism > Metabolism of terpenoids and polyketides

Terpenoids, also known as isoprenoids, are a large class of natural products consisting of isoprene (C5) units. There are two biosynthetic pathways, the mevalonate pathway and the non-mevalonate pathway or the MEP/DOXP pathway, for the terpenoid building blocks: isopentenyl diphosphate (IPP) and dimethylallyl diphosphate (DMAPP). The action of prenyltransferases then generates higher-order building blocks: geranyl diphosphate (GPP), farsenyl diphosphate (FPP), and geranylgeranyl diphosphate (GGPP), which are the precursors of monoterpenoids (C10), sesquiterpenoids (C15), and diterpenoids (C20), respectively. Condensation of these building blocks gives rise to the precursors of sterols (C30) and carotenoids (C40). The MEP/DOXP pathway is absent in higher animals and fungi, but in green plants the MEP/DOXP and mevalonate pathways co-exist in separate cellular compartments. The MEP/DOXP pathway, operating in the plastids, is responsible for the formation of essential oil monoterpenes and linalyl acetate, some sesquiterpenes, diterpenes, and carotenoids and phytol. The mevalonate pathway, operating in the cytosol, gives rise to triterpenes, sterols, and most sesquiterpenes.

C5 isoprenoid biosynthesis, non-mevalonate pathway (module M00096, complete in this genome):
1) D-Glyceraldehyde 3-phosphate + Pyruvate <=> 1-Deoxy-D-xylulose 5-phosphate. Pyruvate + D-Glyceraldehyde 3-phosphate <=> 1-Deoxy-D-xylulose 5-phosphate + CO2 (R05636, EC 2.2.1.7). Catalysed by 1-deoxy-D-xylulose-5-phosphate synthase: A593_16245.
2) 1-Deoxy-D-xylulose 5-phosphate => 2-C-Methyl-D-erythritol 4-phosphate. 2-C-Methyl-D-erythritol 4-phosphate + NADP+ <=> 1-Deoxy-D-xylulose 5-phosphate + NADPH + H+ (R05688, EC 1.1.1.267). Catalysed by 1-deoxy-D-xylulose-5-phosphate reductoisomerase: A593_15345.
3) 2-C-Methyl-D-erythritol 4-phosphate => 4-(Cytidine 5'-diphospho)-2-C-methyl-D-erythritol. 2-C-Methyl-D-erythritol 4-phosphate + CTP <=> 4-(Cytidine 5'-diphospho)-2-C-methyl-D-erythritol + Diphosphate (R05633, EC 2.7.7.60). Catalysed by 2-C-methyl-D-erythritol 4-phosphate cytidylyltransferase: A593_05730.
4) 4-(Cytidine 5'-diphospho)-2-C-methyl-D-erythritol => 2-Phospho-4-(cytidine 5'-diphospho)-2-C-methyl-D-erythritol. 4-(Cytidine 5'-diphospho)-2-C-methyl-D-erythritol + ATP <=> 2-Phospho-4-(cytidine 5'-diphospho)-2-C-methyl-D-erythritol + ADP (R05634, EC 2.7.1.148). Catalysed by 4-diphosphocytidyl-2-C-methyl-D-erythritol kinase: A593_00760.
5) 2-Phospho-4-(cytidine 5'-diphospho)-2-C-methyl-D-erythritol => 2-C-Methyl-D-erythritol 2,4-cyclodiphosphate. 2-Phospho-4-(cytidine 5'-diphospho)-2-C-methyl-D-erythritol <=> 2-C-Methyl-D-erythritol 2,4-cyclodiphosphate + CMP (R05637, EC 4.6.1.12). Catalysed by 2-C-methyl-D-erythritol 2,4-cyclodiphosphate synthase: ispF (A593_05725).
6) 2-C-Methyl-D-erythritol 2,4-cyclodiphosphate => 1-Hydroxy-2-methyl-2-butenyl 4-diphosphate. 2-C-Methyl-D-erythritol 2,4-cyclodiphosphate + 2 Reduced ferredoxin <=> 1-Hydroxy-2-methyl-2-butenyl 4-diphosphate + H2O + 2 Oxidized ferredoxin (R08689, EC 1.17.7.1). Catalysed by (E)-4-hydroxy-3-methylbut-2-enyl-diphosphate synthase: A593_04480. Alternatively: 1-Hydroxy-2-methyl-2-butenyl 4-diphosphate + H2O + Oxidized flavodoxin <=> 2-C-Methyl-D-erythritol 2,4-cyclodiphosphate + Reduced flavodoxin (R10859, EC 1.17.7.3). Catalysed by (E)-4-hydroxy-3-methylbut-2-enyl-diphosphate synthase: A593_04480.
7) 1-Hydroxy-2-methyl-2-butenyl 4-diphosphate => Isopentenyl diphosphate. 1-Hydroxy-2-methyl-2-butenyl 4-diphosphate + 2 Reduced ferredoxin + 2 H+ <=> Isopentenyl diphosphate + 2 Oxidized ferredoxin + H2O (R05884, EC 1.17.7.4). Catalysed by 4-hydroxy-3-methylbut-2-en-1-yl diphosphate reductase: ispH (A593_14465).
8) Isopentenyl diphosphate <=> Dimethylallyl diphosphate (R01123, EC 5.3.3.2). Catalysed by isopentenyl-diphosphate Delta-isomerase: A593_06765.

C10-C20 isoprenoid biosynthesis, bacteria (module M00364, complete in this genome):
1) Dimethylallyl diphosphate + Isopentenyl diphosphate => Geranyl diphosphate. Dimethylallyl diphosphate + Isopentenyl diphosphate <=> Diphosphate + Geranyl diphosphate (R01658, EC 2.5.1.1). Catalysed by farnesyl diphosphate synthase: A593_16250.
2) Geranyl diphosphate + Isopentenyl diphosphate => trans,trans-Farnesyl diphosphate. Geranyl diphosphate + Isopentenyl diphosphate <=> Diphosphate + trans,trans-Farnesyl diphosphate (R02003, EC 2.5.1.10). Catalysed by farnesyl diphosphate synthase: A593_16250.
3) trans,trans-Farnesyl diphosphate + Isopentenyl diphosphate => Geranylgeranyl diphosphate. Reaction R02061. No gene is listed for this step.

Further reactions:
* Acetyl-CoA <=> Acetoacetyl-CoA. 2 Acetyl-CoA <=> CoA + Acetoacetyl-CoA (R00238, EC 2.3.1.9). Catalysed by acetyl-CoA C-acetyltransferase: A593_21990, A593_06480.
* trans-Anhydromevalonate 5-phosphate => Isopentenyl phosphate. trans-Anhydromevalonate 5-phosphate <=> Isopentenyl phosphate + CO2 (R12895, EC 4.1.1.126). Catalysed by flavin prenyltransferase: A593_03365, A593_05675.
* 1-Hydroxy-2-methyl-2-butenyl 4-diphosphate => Dimethylallyl diphosphate. Dimethylallyl diphosphate + 2 Oxidized ferredoxin + H2O <=> 1-Hydroxy-2-methyl-2-butenyl 4-diphosphate + 2 Reduced ferredoxin + 2 H+ (R08210, EC 1.17.7.4). Catalysed by 4-hydroxy-3-methylbut-2-en-1-yl diphosphate reductase: ispH.
* trans,trans-Farnesyl diphosphate => di-trans,poly-cis-Undecaprenyl diphosphate. trans,trans-Farnesyl diphosphate + 8 Isopentenyl diphosphate <=> di-trans,poly-cis-Undecaprenyl diphosphate + 8 Diphosphate (R06447, EC 2.5.1.31). Catalysed by undecaprenyl diphosphate synthase: A593_15350.
* trans,trans-Farnesyl diphosphate => all-trans-Octaprenyl diphosphate. trans,trans-Farnesyl diphosphate + 5 Isopentenyl diphosphate <=> all-trans-Octaprenyl diphosphate + 5 Diphosphate (R09248, EC 2.5.1.90). Catalysed by octaprenyl-diphosphate synthase: A593_08180.

Modules complete in this genome:
* C10-C20 isoprenoid biosynthesis, bacteria (M00364)
* C5 isoprenoid biosynthesis, non-mevalonate pathway (M00096)
